Purine catabolism in Phascolarctobacterium succinatutens YIT 12067
Subsystem of AGORA 1.03 Phascolarctobacterium succinatutens YIT 12067, a genome-scale metabolic model of Phascolarctobacterium succinatutens YIT 12067. It holds 12 reactions and 7 genes.

1. 5aizc decarboxylase
   5-amino-1-(5-phospho-D-ribosyl)imidazole-4-carboxylate + proton => 5-amino-1-(5-phospho-D-ribosyl)imidazole + carbon dioxide  (cytosol)
   Genes: 626939.3.peg.1547

2. adenosine hydrolase, EC 3.2.2.1, 3.2.2.7, 3.2.2.8
   Adenosine + Water => Adenine + D-ribose  (cytosol)
   Genes: 626939.3.peg.1026

3. Purine-Nucleoside Phosphorylase (Deoxyadenosine), EC 2.4.2.1
   2-deoxyadenosine + hydrogenphosphate <=> 2-Deoxy-D-ribose 1-phosphate + Adenine  (cytosol)
   Genes: 626939.3.peg.1335

4. Purine-Nucleoside Phosphorylase (Deoxyguanosine), EC 2.4.2.1, 2.4.2.4
   Deoxyguanosine + hydrogenphosphate <=> 2-Deoxy-D-ribose 1-phosphate + Guanine  (cytosol)
   Genes: 626939.3.peg.1335

5. Purine-Nucleoside Phosphorylase (Deoxyinosine), EC 2.4.2.1, 2.4.2.4
   Deoxyinosine + hydrogenphosphate <=> 2-Deoxy-D-ribose 1-phosphate + Hypoxanthine  (cytosol)
   Genes: 626939.3.peg.1335

6. Purine-Nucleoside Phosphorylase (Inosine), EC 2.4.2.1, 2.4.2.15
   Inosine + hydrogenphosphate <=> Hypoxanthine + alpha-D-Ribose 1-phosphate  (cytosol)
   Genes: 626939.3.peg.1335

7. Purine-Nucleoside Phosphorylase (Guanosine), EC 2.4.2.1, 2.4.2.15
   Guanosine + hydrogenphosphate <=> Guanine + alpha-D-Ribose 1-phosphate  (cytosol)
   Genes: 626939.3.peg.1335

8. R06605 (unclear reaction, KEGG)
   5-Hydroxy-2-oxo-4-ureido-2,5-dihydro-1H-imidazole-5-carboxylate + proton => (R)-Allantoin + carbon dioxide  (cytosol)

9. 2-oxo-4-hydroxy-4-carboxy-5-ureidoimidazoline decarboxylase
   5-Hydroxy-2-oxo-4-ureido-2,5-dihydro-1H-imidazole-5-carboxylate + proton => Allantoin + carbon dioxide  (cytosol)

10. RE3352C
   5-Hydroxyisourate + Water <=> Allantoin + carbon dioxide  (cytosol)

11. 5-Nucleotidase (IMP), EC 3.1.3.5, 3.1.3.99
   Water + IMP => Inosine + hydrogenphosphate  (cytosol)
   Genes: 626939.3.peg.1032 and 626939.3.peg.161

12. Xanthine phosphoribosyltransferase, reversible
   Diphosphate + Xanthosine 5-phosphate <=> 5-Phospho-alpha-D-ribose 1-diphosphate + Xanthine  (cytosol)
   Genes: 626939.3.peg.1527 or 626939.3.peg.745

Genes: 626939.3.peg.1547, 626939.3.peg.1026, 626939.3.peg.1032, 626939.3.peg.161, 626939.3.peg.1335, 626939.3.peg.1527, 626939.3.peg.745